Pathway: 2-Oxocarboxylic acid metabolism - Rickettsia rickettsii Hlp#2
KEGG pathway rrp01210
Organism: Rickettsia rickettsii Hlp#2 (Prokaryotes > Bacteria > Alphaproteobacteria > Rickettsia)
Derived from the reference map by orthology, which does not show that the pathway is active here.
Class: Pathway map

2-Oxocarboxylic acids, also called 2-oxo acids and alpha-keto acids, are the most elementary set of metabolites that includes pyruvate (2-oxopropanoate), 2-oxobutanoate, oxaloacetate (2-oxosuccinate) and 2-oxoglutarate. This diagram illustrates the architecture of chain extension and modification reaction modules for 2-oxocarboxylic acids. The chain extension module RM001 is a tricarboxylic pathway where acetyl-CoA derived carbon is used to extend the chain length by one. The chain modification modules RM002 (including RM032) and RM033, together with a reductive amination step (RC00006 or RC00036), generate basic and branched-chain amino acids, respectively. The modification module RM030 is used in the biosynthesis of glucosinolates, a class of plant secondary metabolites, for conversion to oxime followed by addition of thio-glucose moiety. Furthermore, the chain extension from 2-oxoadipate to 2-oxosuberate is followed by coenzyme B biosynthesis in methonogenic archaea.

Citrate cycle, first carbon oxidation, oxaloacetate => 2-oxoglutarate (module M00010, complete in this genome):
1. Oxaloacetate + Acetyl-CoA => Citrate. Citrate + CoA <=> Acetyl-CoA + H2O + Oxaloacetate (R00351, EC 2.3.3.1). Catalysed by citrate synthase: gltA (RPK_07145).
2. Citrate => Isocitrate. Citrate <=> cis-Aconitate + H2O (R01325, EC 4.2.1.3). Catalysed by aconitate hydratase: RPK_06720. Then: Isocitrate <=> cis-Aconitate + H2O (R01900, EC 4.2.1.3). Catalysed by aconitate hydratase: RPK_06720. Alternatively: Citrate <=> Isocitrate (R01324, EC 4.2.1.3). Catalysed by aconitate hydratase: RPK_06720.
3. Isocitrate => 2-Oxoglutarate. Isocitrate + NADP+ <=> Oxalosuccinate + NADPH + H+ (R01899, EC 1.1.1.42). Catalysed by isocitrate dehydrogenase: RPK_01970. Then: Oxalosuccinate <=> 2-Oxoglutarate + CO2 (R00268, EC 1.1.1.42). Catalysed by isocitrate dehydrogenase: RPK_01970. Alternatively: Isocitrate + NADP+ <=> 2-Oxoglutarate + CO2 + NADPH + H+ (R00267, EC 1.1.1.42). Catalysed by isocitrate dehydrogenase: RPK_01970.

Further reactions:
* 3-Methyl-2-oxobutanoic acid <=> L-Valine. L-Valine + 2-Oxoglutarate <=> 3-Methyl-2-oxobutanoic acid + L-Glutamate (R01214, EC 2.6.1.42). Catalysed by branched-chain amino acid aminotransferase: RPK_03160.
* (S)-3-Methyl-2-oxopentanoic acid <=> L-Isoleucine. L-Isoleucine + 2-Oxoglutarate <=> (S)-3-Methyl-2-oxopentanoic acid + L-Glutamate (R02199, EC 2.6.1.42). Catalysed by branched-chain amino acid aminotransferase: RPK_03160.
* N-Acetyl-L-glutamate => N-Acetyl-L-glutamate 5-phosphate. ATP + N-Acetyl-L-glutamate <=> ADP + N-Acetyl-L-glutamate 5-phosphate (R02649, EC 2.7.2.8). Catalysed by acetylglutamate kinase: RPK_00765.
* L-Aspartate => 4-Phospho-L-aspartate. ATP + L-Aspartate <=> ADP + 4-Phospho-L-aspartate (R00480, EC 2.7.2.4). Catalysed by aspartate kinase: RPK_06380.
* 4-Phospho-L-aspartate => L-Aspartate 4-semialdehyde. L-Aspartate 4-semialdehyde + Orthophosphate + NADP+ <=> 4-Phospho-L-aspartate + NADPH + H+ (R02291, EC 1.2.1.11). Catalysed by aspartate-semialdehyde dehydrogenase: RPK_04050.
* Links 2-Oxoglutarate + L-Phenylalanine and L-Glutamate + Phenylpyruvate. L-Phenylalanine + 2-Oxoglutarate <=> Phenylpyruvate + L-Glutamate (R00694, EC 2.6.1.1). Catalysed by aspartate aminotransferase: RPK_00660.
* Links 2-Oxoglutarate + L-Tyrosine and L-Glutamate + 3-(4-Hydroxyphenyl)pyruvate. L-Tyrosine + 2-Oxoglutarate <=> 3-(4-Hydroxyphenyl)pyruvate + L-Glutamate (R00734, EC 2.6.1.1). Catalysed by aspartate aminotransferase: RPK_00660.
* 2-Oxoglutarate => Succinyl-CoA. 2-Oxoglutarate + CoA + NAD+ <=> Succinyl-CoA + CO2 + NADH + H+ (R08549, EC 1.2.1.105). Catalysed by 2-oxoglutarate dehydrogenase E1 component: sucA (RPK_01265); dihydrolipoyl dehydrogenase: RPK_02220, RPK_06750; 2-oxoglutarate dehydrogenase E2 component (dihydrolipoamide succinyltransferase): RPK_01255.
* 2-Oxoadipate => Glutaryl-CoA. 2-Oxoadipate + CoA + NAD+ <=> Glutaryl-CoA + CO2 + NADH + H+ (R01933, EC 1.2.1.-). Catalysed by dihydrolipoyl dehydrogenase: RPK_02220, RPK_06750; 2-oxoglutarate dehydrogenase E2 component (dihydrolipoamide succinyltransferase): RPK_01255.
* Pyruvate => Acetyl-CoA. Pyruvate + CoA + NAD+ <=> Acetyl-CoA + CO2 + NADH + H+ (R00209, EC 1.2.1.104). Catalysed by pyruvate dehydrogenase E1 component subunit alpha: RPK_01940; pyruvate dehydrogenase E1 component subunit beta: RPK_01945; dihydrolipoyl dehydrogenase: RPK_02220, RPK_06750; pyruvate dehydrogenase E2 component (dihydrolipoyllysine-residue acetyltransferase): RPK_02605.
* 3-Methyl-2-oxobutanoic acid => 2-Methylpropanoyl-CoA. 3-Methyl-2-oxobutanoic acid + CoA + NAD+ <=> 2-Methylpropanoyl-CoA + CO2 + NADH + H+ (R01210, EC 1.2.1.25). Catalysed by dihydrolipoyl dehydrogenase: RPK_02220, RPK_06750.
* 2-Oxobutanoate <=> (S)-2-Aminobutanoate. (S)-2-Aminobutanoate + 2-Oxoglutarate <=> 2-Oxobutanoate + L-Glutamate (R10991, EC 2.6.1.42). Catalysed by branched-chain amino acid aminotransferase: RPK_03160.
* (S)-3-Methyl-2-oxopentanoic acid => (S)-2-Methylbutanoyl-CoA. (S)-3-Methyl-2-oxopentanoic acid + CoA + NAD+ <=> (S)-2-Methylbutanoyl-CoA + CO2 + NADH + H+ (R03171, EC 1.2.1.25). Catalysed by dihydrolipoyl dehydrogenase: RPK_02220, RPK_06750.
* Oxaloacetate <=> L-Aspartate. L-Aspartate + 2-Oxoglutarate <=> Oxaloacetate + L-Glutamate (R00355, EC 2.6.1.1). Catalysed by aspartate aminotransferase: RPK_00660.
* 4-Methyl-2-oxopentanoate <=> L-Leucine. L-Leucine + 2-Oxoglutarate <=> 4-Methyl-2-oxopentanoate + L-Glutamate (R01090, EC 2.6.1.42). Catalysed by branched-chain amino acid aminotransferase: RPK_03160.
* 4-Methyl-2-oxopentanoate => 3-Methylbutanoyl-CoA. 4-Methyl-2-oxopentanoate + CoA + NAD+ <=> 3-Methylbutanoyl-CoA + CO2 + NADH + H+ (R01651, EC 1.2.1.25). Catalysed by dihydrolipoyl dehydrogenase: RPK_02220, RPK_06750.
* Links 2-Oxo-5-methylthiopentanoic acid and Homomethionine. 2-Oxo-5-methylthiopentanoic acid + L-Amino acid <=> Homomethionine + 2-Oxo acid (R08622, EC 2.6.1.-). Catalysed by branched-chain amino acid aminotransferase: RPK_03160.
* Links 2-Oxo-6-methylthiohexanoic acid and Dihomomethionine. 2-Oxo-6-methylthiohexanoic acid + L-Amino acid <=> Dihomomethionine + 2-Oxo acid (R08626, EC 2.6.1.-). Catalysed by branched-chain amino acid aminotransferase: RPK_03160.

Modules complete in this genome:
* Citrate cycle, first carbon oxidation, oxaloacetate => 2-oxoglutarate (M00010)
* Citrate cycle, second carbon oxidation, 2-oxoglutarate => oxaloacetate (M00011)
* Pyruvate oxidation, pyruvate => acetyl-CoA (M00307)
